Inositol phosphate metabolism in Saccharomyces cerevisiae S288C (part 2 of 2)
Subsystem of Model Exported from COBRA Toolbox (hongzhonglu/yeast_GEM_multi_omics_analysis), a genome-scale metabolic model of Saccharomyces cerevisiae S288C. It holds 136 reactions and 18 genes.

71. PI 3,5-P2 phosphatase (1-18:1, 2-16:1), cell envelope (r_3179)
   H2O + 1-phosphatidyl-1D-myo-inositol 3,5-bisphosphate (1-18:1, 2-16:1) → 2 H+ + phosphate + 1-phosphatidyl-1D-myo-inositol 3-phosphate (1-18:1, 2-16:1)  (cytoplasm)
   Genes: INP52 or INP53
   Note: model.S(600,1853) curated (PR #222)

72. PI 3-P phosphatase (1-18:1, 2-16:1), cell envelope (r_3115)
   H2O + 1-phosphatidyl-1D-myo-inositol 3-phosphate (1-18:1, 2-16:1) → 2 H+ + 1-phosphatidyl-1D-myo-inositol (1-18:1, 2-16:1) + phosphate  (cytoplasm)
   Genes: INP52 or INP53
   Note: model.S(600,1789) curated (PR #222)

73. PI 3,5-P2 phosphatase (1-16:0, 2-18:1), cell envelope (r_3180)
   H2O + 1-phosphatidyl-1D-myo-inositol 3,5-bisphosphate (1-16:0, 2-18:1) → 2 H+ + phosphate + 1-phosphatidyl-1D-myo-inositol 3-phosphate (1-16:0, 2-18:1)  (cytoplasm)
   Genes: INP52 or INP53
   Note: model.S(600,1854) curated (PR #222)

74. PI 3-P phosphatase (1-16:0, 2-18:1), cell envelope (r_3116)
   H2O + 1-phosphatidyl-1D-myo-inositol 3-phosphate (1-16:0, 2-18:1) → 2 H+ + 1-phosphatidyl-1D-myo-inositol (1-16:0, 2-18:1) + phosphate  (cytoplasm)
   Genes: INP52 or INP53
   Note: model.S(600,1790) curated (PR #222)

75. PI 3,5-P2 phosphatase (1-16:1, 2-18:1), cell envelope (r_3181)
   H2O + 1-phosphatidyl-1D-myo-inositol 3,5-bisphosphate (1-16:1, 2-18:1) → 2 H+ + phosphate + 1-phosphatidyl-1D-myo-inositol 3-phosphate (1-16:1, 2-18:1)  (cytoplasm)
   Genes: INP52 or INP53
   Note: model.S(600,1855) curated (PR #222)

76. PI 3-P phosphatase (1-16:1, 2-18:1), cell envelope (r_3117)
   H2O + 1-phosphatidyl-1D-myo-inositol 3-phosphate (1-16:1, 2-18:1) → 2 H+ + 1-phosphatidyl-1D-myo-inositol (1-16:1, 2-18:1) + phosphate  (cytoplasm)
   Genes: INP52 or INP53
   Note: model.S(600,1791) curated (PR #222)

77. PI 3,5-P2 phosphatase (1-18:0, 2-18:1), cell envelope (r_3182)
   H2O + 1-phosphatidyl-1D-myo-inositol 3,5-bisphosphate (1-18:0, 2-18:1) → 2 H+ + phosphate + 1-phosphatidyl-1D-myo-inositol 3-phosphate (1-18:0, 2-18:1)  (cytoplasm)
   Genes: INP52 or INP53
   Note: model.S(600,1856) curated (PR #222)

78. PI 3-P phosphatase (1-18:0, 2-18:1), cell envelope (r_3118)
   H2O + 1-phosphatidyl-1D-myo-inositol 3-phosphate (1-18:0, 2-18:1) → 2 H+ + 1-phosphatidyl-1D-myo-inositol (1-18:0, 2-18:1) + phosphate  (cytoplasm)
   Genes: INP52 or INP53
   Note: model.S(600,1792) curated (PR #222)

79. PI 3,5-P2 phosphatase (1-18:1, 2-18:1), cell envelope (r_3183)
   H2O + 1-phosphatidyl-1D-myo-inositol 3,5-bisphosphate (1-18:1, 2-18:1) → 2 H+ + phosphate + 1-phosphatidyl-1D-myo-inositol 3-phosphate (1-18:1, 2-18:1)  (cytoplasm)
   Genes: INP52 or INP53
   Note: model.S(600,1857) curated (PR #222)

80. PI 3-P phosphatase (1-18:1, 2-18:1), cell envelope (r_3119)
   H2O + 1-phosphatidyl-1D-myo-inositol 3-phosphate (1-18:1, 2-18:1) → 2 H+ + 1-phosphatidyl-1D-myo-inositol (1-18:1, 2-18:1) + phosphate  (cytoplasm)
   Genes: INP52 or INP53
   Note: model.S(600,1793) curated (PR #222)

81. PI 3,5-P2 phosphatase (1-16:0, 2-16:1), cytoplasm (r_3184)
   H2O + 1-phosphatidyl-1D-myo-inositol 3,5-bisphosphate (1-16:0, 2-16:1) → 2 H+ + phosphate + 1-phosphatidyl-1D-myo-inositol 3-phosphate (1-16:0, 2-16:1)  (cytoplasm)
   Genes: INP52 or INP53
   Note: model.S(601,1858) curated (PR #222)

82. PI 3-P phosphatase (1-16:0, 2-16:1), cytoplasm (r_3120)
   H2O + 1-phosphatidyl-1D-myo-inositol 3-phosphate (1-16:0, 2-16:1) → 2 H+ + phosphate + 1-phosphatidyl-1D-myo-inositol (1-16:0, 2-16:1)  (cytoplasm)
   Genes: YMR1 or INP52 or INP53
   Note: model.S(601,1794) curated (PR #222)

83. PI 3,5-P2 phosphatase (1-16:1, 2-16:1), cytoplasm (r_3185)
   H2O + 1-phosphatidyl-1D-myo-inositol 3,5-bisphosphate (1-16:1, 2-16:1) → 2 H+ + phosphate + 1-phosphatidyl-1D-myo-inositol 3-phosphate (1-16:1, 2-16:1)  (cytoplasm)
   Genes: INP52 or INP53
   Note: model.S(601,1859) curated (PR #222)

84. PI 3-P phosphatase (1-16:1, 2-16:1), cytoplasm (r_3121)
   H2O + 1-phosphatidyl-1D-myo-inositol 3-phosphate (1-16:1, 2-16:1) → 2 H+ + phosphate + 1-phosphatidyl-1D-myo-inositol (1-16:1, 2-16:1)  (cytoplasm)
   Genes: YMR1 or INP52 or INP53
   Note: model.S(601,1795) curated (PR #222)

85. PI 3,5-P2 phosphatase (1-18:0, 2-16:1), cytoplasm (r_3186)
   H2O + 1-phosphatidyl-1D-myo-inositol 3,5-bisphosphate (1-18:0, 2-16:1) → 2 H+ + phosphate + 1-phosphatidyl-1D-myo-inositol 3-phosphate (1-18:0, 2-16:1)  (cytoplasm)
   Genes: INP52 or INP53
   Note: model.S(601,1860) curated (PR #222)

86. PI 3-P phosphatase (1-18:0, 2-16:1), cytoplasm (r_3122)
   H2O + 1-phosphatidyl-1D-myo-inositol 3-phosphate (1-18:0, 2-16:1) → 2 H+ + phosphate + 1-phosphatidyl-1D-myo-inositol (1-18:0, 2-16:1)  (cytoplasm)
   Genes: YMR1 or INP52 or INP53
   Note: model.S(601,1796) curated (PR #222)

87. PI 3,5-P2 phosphatase (1-18:1, 2-16:1), cytoplasm (r_3187)
   H2O + 1-phosphatidyl-1D-myo-inositol 3,5-bisphosphate (1-18:1, 2-16:1) → 2 H+ + phosphate + 1-phosphatidyl-1D-myo-inositol 3-phosphate (1-18:1, 2-16:1)  (cytoplasm)
   Genes: INP52 or INP53
   Note: model.S(601,1861) curated (PR #222)

88. PI 3-P phosphatase (1-18:1, 2-16:1), cytoplasm (r_3123)
   H2O + 1-phosphatidyl-1D-myo-inositol 3-phosphate (1-18:1, 2-16:1) → 2 H+ + phosphate + 1-phosphatidyl-1D-myo-inositol (1-18:1, 2-16:1)  (cytoplasm)
   Genes: YMR1 or INP52 or INP53
   Note: model.S(601,1797) curated (PR #222)

89. PI 3,5-P2 phosphatase (1-16:0, 2-18:1), cytoplasm (r_3188)
   H2O + 1-phosphatidyl-1D-myo-inositol 3,5-bisphosphate (1-16:0, 2-18:1) → 2 H+ + phosphate + 1-phosphatidyl-1D-myo-inositol 3-phosphate (1-16:0, 2-18:1)  (cytoplasm)
   Genes: INP52 or INP53
   Note: model.S(601,1862) curated (PR #222)

90. PI 3-P phosphatase (1-16:0, 2-18:1), cytoplasm (r_3124)
   H2O + 1-phosphatidyl-1D-myo-inositol 3-phosphate (1-16:0, 2-18:1) → 2 H+ + phosphate + 1-phosphatidyl-1D-myo-inositol (1-16:0, 2-18:1)  (cytoplasm)
   Genes: YMR1 or INP52 or INP53
   Note: model.S(601,1798) curated (PR #222)

91. PI 3,5-P2 phosphatase (1-16:1, 2-18:1), cytoplasm (r_3189)
   H2O + 1-phosphatidyl-1D-myo-inositol 3,5-bisphosphate (1-16:1, 2-18:1) → 2 H+ + phosphate + 1-phosphatidyl-1D-myo-inositol 3-phosphate (1-16:1, 2-18:1)  (cytoplasm)
   Genes: INP52 or INP53
   Note: model.S(601,1863) curated (PR #222)

92. PI 3-P phosphatase (1-16:1, 2-18:1), cytoplasm (r_3125)
   H2O + 1-phosphatidyl-1D-myo-inositol 3-phosphate (1-16:1, 2-18:1) → 2 H+ + phosphate + 1-phosphatidyl-1D-myo-inositol (1-16:1, 2-18:1)  (cytoplasm)
   Genes: YMR1 or INP52 or INP53
   Note: model.S(601,1799) curated (PR #222)

93. PI 3,5-P2 phosphatase (1-18:0, 2-18:1), cytoplasm (r_3190)
   H2O + 1-phosphatidyl-1D-myo-inositol 3,5-bisphosphate (1-18:0, 2-18:1) → 2 H+ + phosphate + 1-phosphatidyl-1D-myo-inositol 3-phosphate (1-18:0, 2-18:1)  (cytoplasm)
   Genes: INP52 or INP53
   Note: model.S(601,1864) curated (PR #222)

94. PI 3-P phosphatase (1-18:0, 2-18:1), cytoplasm (r_3126)
   H2O + 1-phosphatidyl-1D-myo-inositol 3-phosphate (1-18:0, 2-18:1) → 2 H+ + phosphate + 1-phosphatidyl-1D-myo-inositol (1-18:0, 2-18:1)  (cytoplasm)
   Genes: YMR1 or INP52 or INP53
   Note: model.S(601,1800) curated (PR #222)

95. PI 3,5-P2 phosphatase (1-18:1, 2-18:1), cytoplasm (r_3191)
   H2O + 1-phosphatidyl-1D-myo-inositol 3,5-bisphosphate (1-18:1, 2-18:1) → 2 H+ + phosphate + 1-phosphatidyl-1D-myo-inositol 3-phosphate (1-18:1, 2-18:1)  (cytoplasm)
   Genes: INP52 or INP53
   Note: model.S(601,1865) curated (PR #222)

96. PI 3-P phosphatase (1-18:1, 2-18:1), cytoplasm (r_3127)
   H2O + 1-phosphatidyl-1D-myo-inositol 3-phosphate (1-18:1, 2-18:1) → 2 H+ + phosphate + 1-phosphatidyl-1D-myo-inositol (1-18:1, 2-18:1)  (cytoplasm)
   Genes: YMR1 or INP52 or INP53
   Note: model.S(601,1801) curated (PR #222)

97. PI 4,5-P2 phosphatase (1-16:0, 2-16:1), cytoplasm (r_3200)
   H2O + 1-phosphatidyl-1D-myo-inositol 4,5-bisphosphate (1-16:0, 2-16:1) → 2 H+ + phosphate + 1-phosphatidyl-1D-myo-inositol 4-phosphate (1-16:0, 2-16:1)  (cytoplasm)
   Genes: INP51 or INP52 or INP53
   Note: model.S(601,1874) curated (PR #222)

98. PI 4-P phosphatase (1-16:0, 2-16:1), cytoplasm (r_3152)
   H2O + 1-phosphatidyl-1D-myo-inositol 4-phosphate (1-16:0, 2-16:1) → 2 H+ + phosphate + 1-phosphatidyl-1D-myo-inositol (1-16:0, 2-16:1)  (cytoplasm)
   Genes: INP52 or INP53
   Note: model.S(601,1826) curated (PR #222)

99. PI 4,5-P2 phosphatase (1-16:1, 2-16:1), cytoplasm (r_3201)
   H2O + 1-phosphatidyl-1D-myo-inositol 4,5-bisphosphate (1-16:1, 2-16:1) → 2 H+ + phosphate + 1-phosphatidyl-1D-myo-inositol 4-phosphate (1-16:1, 2-16:1)  (cytoplasm)
   Genes: INP51 or INP52 or INP53
   Note: model.S(601,1875) curated (PR #222)

100. PI 4-P phosphatase (1-16:1, 2-16:1), cytoplasm (r_3153)
   H2O + 1-phosphatidyl-1D-myo-inositol 4-phosphate (1-16:1, 2-16:1) → 2 H+ + phosphate + 1-phosphatidyl-1D-myo-inositol (1-16:1, 2-16:1)  (cytoplasm)
   Genes: INP52 or INP53
   Note: model.S(601,1827) curated (PR #222)

101. PI 4,5-P2 phosphatase (1-18:0, 2-16:1), cytoplasm (r_3202)
   H2O + 1-phosphatidyl-1D-myo-inositol 4,5-bisphosphate (1-18:0, 2-16:1) → 2 H+ + phosphate + 1-phosphatidyl-1D-myo-inositol 4-phosphate (1-18:0, 2-16:1)  (cytoplasm)
   Genes: INP51 or INP52 or INP53
   Note: model.S(601,1876) curated (PR #222)

102. PI 4-P phosphatase (1-18:0, 2-16:1), cytoplasm (r_3154)
   H2O + 1-phosphatidyl-1D-myo-inositol 4-phosphate (1-18:0, 2-16:1) → 2 H+ + phosphate + 1-phosphatidyl-1D-myo-inositol (1-18:0, 2-16:1)  (cytoplasm)
   Genes: INP52 or INP53
   Note: model.S(601,1828) curated (PR #222)

103. PI 4,5-P2 phosphatase (1-18:1, 2-16:1), cytoplasm (r_3203)
   H2O + 1-phosphatidyl-1D-myo-inositol 4,5-bisphosphate (1-18:1, 2-16:1) → 2 H+ + phosphate + 1-phosphatidyl-1D-myo-inositol 4-phosphate (1-18:1, 2-16:1)  (cytoplasm)
   Genes: INP51 or INP52 or INP53
   Note: model.S(601,1877) curated (PR #222)

104. PI 4-P phosphatase (1-18:1, 2-16:1), cytoplasm (r_3155)
   H2O + 1-phosphatidyl-1D-myo-inositol 4-phosphate (1-18:1, 2-16:1) → 2 H+ + phosphate + 1-phosphatidyl-1D-myo-inositol (1-18:1, 2-16:1)  (cytoplasm)
   Genes: INP52 or INP53
   Note: model.S(601,1829) curated (PR #222)

105. PI 4,5-P2 phosphatase (1-16:0, 2-18:1), cytoplasm (r_3204)
   H2O + 1-phosphatidyl-1D-myo-inositol 4,5-bisphosphate (1-16:0, 2-18:1) → 2 H+ + phosphate + 1-phosphatidyl-1D-myo-inositol 4-phosphate (1-16:0, 2-18:1)  (cytoplasm)
   Genes: INP51 or INP52 or INP53
   Note: model.S(601,1878) curated (PR #222)

106. PI 4-P phosphatase (1-16:0, 2-18:1), cytoplasm (r_3156)
   H2O + 1-phosphatidyl-1D-myo-inositol 4-phosphate (1-16:0, 2-18:1) → 2 H+ + phosphate + 1-phosphatidyl-1D-myo-inositol (1-16:0, 2-18:1)  (cytoplasm)
   Genes: INP52 or INP53
   Note: model.S(601,1830) curated (PR #222)

107. PI 4,5-P2 phosphatase (1-16:1, 2-18:1), cytoplasm (r_3205)
   H2O + 1-phosphatidyl-1D-myo-inositol 4,5-bisphosphate (1-16:1, 2-18:1) → 2 H+ + phosphate + 1-phosphatidyl-1D-myo-inositol 4-phosphate (1-16:1, 2-18:1)  (cytoplasm)
   Genes: INP51 or INP52 or INP53
   Note: model.S(601,1879) curated (PR #222)

108. PI 4-P phosphatase (1-16:1, 2-18:1), cytoplasm (r_3157)
   H2O + 1-phosphatidyl-1D-myo-inositol 4-phosphate (1-16:1, 2-18:1) → 2 H+ + phosphate + 1-phosphatidyl-1D-myo-inositol (1-16:1, 2-18:1)  (cytoplasm)
   Genes: INP52 or INP53
   Note: model.S(601,1831) curated (PR #222)

109. PI 4,5-P2 phosphatase (1-18:0, 2-18:1), cytoplasm (r_3206)
   H2O + 1-phosphatidyl-1D-myo-inositol 4,5-bisphosphate (1-18:0, 2-18:1) → 2 H+ + phosphate + 1-phosphatidyl-1D-myo-inositol 4-phosphate (1-18:0, 2-18:1)  (cytoplasm)
   Genes: INP51 or INP52 or INP53
   Note: model.S(601,1880) curated (PR #222)

110. PI 4-P phosphatase (1-18:0, 2-18:1), cytoplasm (r_3158)
   H2O + 1-phosphatidyl-1D-myo-inositol 4-phosphate (1-18:0, 2-18:1) → 2 H+ + phosphate + 1-phosphatidyl-1D-myo-inositol (1-18:0, 2-18:1)  (cytoplasm)
   Genes: INP52 or INP53
   Note: model.S(601,1832) curated (PR #222)

111. PI 4,5-P2 phosphatase (1-18:1, 2-18:1), cytoplasm (r_3207)
   H2O + 1-phosphatidyl-1D-myo-inositol 4,5-bisphosphate (1-18:1, 2-18:1) → 2 H+ + phosphate + 1-phosphatidyl-1D-myo-inositol 4-phosphate (1-18:1, 2-18:1)  (cytoplasm)
   Genes: INP51 or INP52 or INP53
   Note: model.S(601,1881) curated (PR #222)

112. PI 4-P phosphatase (1-18:1, 2-18:1), cytoplasm (r_3159)
   H2O + 1-phosphatidyl-1D-myo-inositol 4-phosphate (1-18:1, 2-18:1) → 2 H+ + phosphate + 1-phosphatidyl-1D-myo-inositol (1-18:1, 2-18:1)  (cytoplasm)
   Genes: INP52 or INP53
   Note: model.S(601,1833) curated (PR #222)

113. PI 4-P 5-kinase (1-16:0, 2-16:1), cell envelope (r_2868)
   H+ + ATP + 1-phosphatidyl-1D-myo-inositol 4-phosphate (1-16:0, 2-16:1) → ADP + 1-phosphatidyl-1D-myo-inositol 4,5-bisphosphate (1-16:0, 2-16:1)  (cytoplasm)
   Genes: MSS4
   Note: model.S(600,1552) curated (PR #222)

114. PI 4,5-P2 phosphatase (1-16:0, 2-16:1), cell envelope (r_3192)
   1-phosphatidyl-1D-myo-inositol 4,5-bisphosphate (1-16:0, 2-16:1) + H2O → 2 H+ + 1-phosphatidyl-1D-myo-inositol 4-phosphate (1-16:0, 2-16:1) + phosphate  (cytoplasm)
   Genes: INP51 or INP52 or INP53
   Note: model.S(600,1866) curated (PR #222)

115. PI 4-P phosphatase (1-16:0, 2-16:1), cell envelope (r_3144)
   1-phosphatidyl-1D-myo-inositol 4-phosphate (1-16:0, 2-16:1) + H2O → 2 H+ + 1-phosphatidyl-1D-myo-inositol (1-16:0, 2-16:1) + phosphate  (cytoplasm)
   Genes: INP52 or INP53
   Note: model.S(600,1818) curated (PR #222)

116. PI 4-P 5-kinase (1-16:1, 2-16:1), cell envelope (r_2869)
   H+ + ATP + 1-phosphatidyl-1D-myo-inositol 4-phosphate (1-16:1, 2-16:1) → ADP + 1-phosphatidyl-1D-myo-inositol 4,5-bisphosphate (1-16:1, 2-16:1)  (cytoplasm)
   Genes: MSS4
   Note: model.S(600,1553) curated (PR #222)

117. PI 4,5-P2 phosphatase (1-16:1, 2-16:1), cell envelope (r_3193)
   1-phosphatidyl-1D-myo-inositol 4,5-bisphosphate (1-16:1, 2-16:1) + H2O → 2 H+ + 1-phosphatidyl-1D-myo-inositol 4-phosphate (1-16:1, 2-16:1) + phosphate  (cytoplasm)
   Genes: INP51 or INP52 or INP53
   Note: model.S(600,1867) curated (PR #222)

118. PI 4-P phosphatase (1-16:1, 2-16:1), cell envelope (r_3145)
   1-phosphatidyl-1D-myo-inositol 4-phosphate (1-16:1, 2-16:1) + H2O → 2 H+ + 1-phosphatidyl-1D-myo-inositol (1-16:1, 2-16:1) + phosphate  (cytoplasm)
   Genes: INP52 or INP53
   Note: model.S(600,1819) curated (PR #222)

119. PI 4-P 5-kinase (1-18:0, 2-16:1), cell envelope (r_2870)
   H+ + ATP + 1-phosphatidyl-1D-myo-inositol 4-phosphate (1-18:0, 2-16:1) → ADP + 1-phosphatidyl-1D-myo-inositol 4,5-bisphosphate (1-18:0, 2-16:1)  (cytoplasm)
   Genes: MSS4
   Note: model.S(600,1554) curated (PR #222)

120. PI 4,5-P2 phosphatase (1-18:0, 2-16:1), cell envelope (r_3194)
   1-phosphatidyl-1D-myo-inositol 4,5-bisphosphate (1-18:0, 2-16:1) + H2O → 2 H+ + 1-phosphatidyl-1D-myo-inositol 4-phosphate (1-18:0, 2-16:1) + phosphate  (cytoplasm)
   Genes: INP51 or INP52 or INP53
   Note: model.S(600,1868) curated (PR #222)

121. PI 4-P phosphatase (1-18:0, 2-16:1), cell envelope (r_3146)
   1-phosphatidyl-1D-myo-inositol 4-phosphate (1-18:0, 2-16:1) + H2O → 2 H+ + 1-phosphatidyl-1D-myo-inositol (1-18:0, 2-16:1) + phosphate  (cytoplasm)
   Genes: INP52 or INP53
   Note: model.S(600,1820) curated (PR #222)

122. PI 4-P 5-kinase (1-18:1, 2-16:1), cell envelope (r_2871)
   H+ + ATP + 1-phosphatidyl-1D-myo-inositol 4-phosphate (1-18:1, 2-16:1) → ADP + 1-phosphatidyl-1D-myo-inositol 4,5-bisphosphate (1-18:1, 2-16:1)  (cytoplasm)
   Genes: MSS4
   Note: model.S(600,1555) curated (PR #222)

123. PI 4,5-P2 phosphatase (1-18:1, 2-16:1), cell envelope (r_3195)
   1-phosphatidyl-1D-myo-inositol 4,5-bisphosphate (1-18:1, 2-16:1) + H2O → 2 H+ + 1-phosphatidyl-1D-myo-inositol 4-phosphate (1-18:1, 2-16:1) + phosphate  (cytoplasm)
   Genes: INP51 or INP52 or INP53
   Note: model.S(600,1869) curated (PR #222)

124. PI 4-P phosphatase (1-18:1, 2-16:1), cell envelope (r_3147)
   1-phosphatidyl-1D-myo-inositol 4-phosphate (1-18:1, 2-16:1) + H2O → 2 H+ + 1-phosphatidyl-1D-myo-inositol (1-18:1, 2-16:1) + phosphate  (cytoplasm)
   Genes: INP52 or INP53
   Note: model.S(600,1821) curated (PR #222)

125. PI 4-P 5-kinase (1-16:0, 2-18:1), cell envelope (r_2872)
   H+ + ATP + 1-phosphatidyl-1D-myo-inositol 4-phosphate (1-16:0, 2-18:1) → ADP + 1-phosphatidyl-1D-myo-inositol 4,5-bisphosphate (1-16:0, 2-18:1)  (cytoplasm)
   Genes: MSS4
   Note: model.S(600,1556) curated (PR #222)

126. PI 4,5-P2 phosphatase (1-16:0, 2-18:1), cell envelope (r_3196)
   1-phosphatidyl-1D-myo-inositol 4,5-bisphosphate (1-16:0, 2-18:1) + H2O → 2 H+ + 1-phosphatidyl-1D-myo-inositol 4-phosphate (1-16:0, 2-18:1) + phosphate  (cytoplasm)
   Genes: INP51 or INP52 or INP53
   Note: model.S(600,1870) curated (PR #222)

127. PI 4-P phosphatase (1-16:0, 2-18:1), cell envelope (r_3148)
   1-phosphatidyl-1D-myo-inositol 4-phosphate (1-16:0, 2-18:1) + H2O → 2 H+ + 1-phosphatidyl-1D-myo-inositol (1-16:0, 2-18:1) + phosphate  (cytoplasm)
   Genes: INP52 or INP53
   Note: model.S(600,1822) curated (PR #222)

128. PI 4-P 5-kinase (1-16:1, 2-18:1), cell envelope (r_2873)
   H+ + ATP + 1-phosphatidyl-1D-myo-inositol 4-phosphate (1-16:1, 2-18:1) → ADP + 1-phosphatidyl-1D-myo-inositol 4,5-bisphosphate (1-16:1, 2-18:1)  (cytoplasm)
   Genes: MSS4
   Note: model.S(600,1557) curated (PR #222)

129. PI 4,5-P2 phosphatase (1-16:1, 2-18:1), cell envelope (r_3197)
   1-phosphatidyl-1D-myo-inositol 4,5-bisphosphate (1-16:1, 2-18:1) + H2O → 2 H+ + 1-phosphatidyl-1D-myo-inositol 4-phosphate (1-16:1, 2-18:1) + phosphate  (cytoplasm)
   Genes: INP51 or INP52 or INP53
   Note: model.S(600,1871) curated (PR #222)

130. PI 4-P phosphatase (1-16:1, 2-18:1), cell envelope (r_3149)
   1-phosphatidyl-1D-myo-inositol 4-phosphate (1-16:1, 2-18:1) + H2O → 2 H+ + 1-phosphatidyl-1D-myo-inositol (1-16:1, 2-18:1) + phosphate  (cytoplasm)
   Genes: INP52 or INP53
   Note: model.S(600,1823) curated (PR #222)

131. PI 4-P 5-kinase (1-18:0, 2-18:1), cell envelope (r_2874)
   H+ + ATP + 1-phosphatidyl-1D-myo-inositol 4-phosphate (1-18:0, 2-18:1) → ADP + 1-phosphatidyl-1D-myo-inositol 4,5-bisphosphate (1-18:0, 2-18:1)  (cytoplasm)
   Genes: MSS4
   Note: model.S(600,1558) curated (PR #222)

132. PI 4,5-P2 phosphatase (1-18:0, 2-18:1), cell envelope (r_3198)
   1-phosphatidyl-1D-myo-inositol 4,5-bisphosphate (1-18:0, 2-18:1) + H2O → 2 H+ + 1-phosphatidyl-1D-myo-inositol 4-phosphate (1-18:0, 2-18:1) + phosphate  (cytoplasm)
   Genes: INP51 or INP52 or INP53
   Note: model.S(600,1872) curated (PR #222)

133. PI 4-P phosphatase (1-18:0, 2-18:1), cell envelope (r_3150)
   1-phosphatidyl-1D-myo-inositol 4-phosphate (1-18:0, 2-18:1) + H2O → 2 H+ + 1-phosphatidyl-1D-myo-inositol (1-18:0, 2-18:1) + phosphate  (cytoplasm)
   Genes: INP52 or INP53
   Note: model.S(600,1824) curated (PR #222)

134. PI 4-P 5-kinase (1-18:1, 2-18:1), cell envelope (r_2875)
   H+ + ATP + 1-phosphatidyl-1D-myo-inositol 4-phosphate (1-18:1, 2-18:1) → ADP + 1-phosphatidyl-1D-myo-inositol 4,5-bisphosphate (1-18:1, 2-18:1)  (cytoplasm)
   Genes: MSS4
   Note: model.S(600,1559) curated (PR #222)

135. PI 4,5-P2 phosphatase (1-18:1, 2-18:1), cell envelope (r_3199)
   1-phosphatidyl-1D-myo-inositol 4,5-bisphosphate (1-18:1, 2-18:1) + H2O → 2 H+ + 1-phosphatidyl-1D-myo-inositol 4-phosphate (1-18:1, 2-18:1) + phosphate  (cytoplasm)
   Genes: INP51 or INP52 or INP53
   Note: model.S(600,1873) curated (PR #222)

136. PI 4-P phosphatase (1-18:1, 2-18:1), cell envelope (r_3151)
   1-phosphatidyl-1D-myo-inositol 4-phosphate (1-18:1, 2-18:1) + H2O → 2 H+ + 1-phosphatidyl-1D-myo-inositol (1-18:1, 2-18:1) + phosphate  (cytoplasm)
   Genes: INP52 or INP53
   Note: model.S(600,1825) curated (PR #222)